Fatty Acid Metabolism in an organism or community that the file does not name
Subsystem of SRR9274583.asm1 (Gibbons-Lab/2021_microbiome_course_data), a genome-scale metabolic model of an organism or community that the file does not name. It holds 19 reactions and 10 genes.
The model file names no subsystems; reactions are grouped by the subsystem or pathway that their identifiers have in BiGG, VMH, KEGG or MetaCyc, so a group may be only a fragment of its pathway.

1. Linoleoyl-CoA hydrolase (18:2(9Z,12Z)) (FACOAE1829Z12Z), EC 3.1.2.2
   H2O + Linoleic coenzyme A => CoA + H+ + Linoleic acid (all cis C18:2) n-6  (cytosol)
   Genes: k141_39_83

2. Fatty acid  CoA ligase  tetradecenoate (FACOAL141), EC 6.2.1.3
   ATP + CoA + Tetradecenoate (n-C14:1) => AMP + Diphosphate + Tetradecenoyl-CoA (n-C14:1CoA)  (cytosol)
   Genes: k141_10_39 or k141_14_24 or k141_48_106 or k141_48_180 or k141_73_47 or k141_73_52

3. Palmitoyl Coenzyme A Hydrolase (HMR_0260)
   H2O + Vaccenyl coenzyme A => CoA + H+ + Vaccenic acid  (cytosol)
   Genes: k141_39_83

4. Malonyl-CoA Decarboxylase cytoplasmic (MCD), EC 4.1.1.9
   H+ + Malonyl CoA => Acetyl-CoA + CO2  (cytosol)
   Genes: k141_36_159 and k141_36_160

5. Fatty acid synthase  n C80   lumped reaction (FAS80_L), EC 2.3.1.85
   Acetyl-CoA + 8 H+ + 3 Malonyl CoA + 6 NADPH => 3 CO2 + 4 CoA + 2 H2O + 6 NADP+ + Octanoate (n-C8:0)  (cytosol)
   Genes: k141_36_161

6. Fatty acid synthase  n C100 (FAS100), EC 2.3.1.85
   3 H+ + Malonyl CoA + 2 NADPH + Octanoate (n-C8:0) => CO2 + CoA + Decanoate (n-C10:0) + H2O + 2 NADP+  (cytosol)
   Genes: k141_36_161

7. Fatty acid synthase  n C120 (FAS120), EC 2.3.1.85
   Decanoate (n-C10:0) + 3 H+ + Malonyl CoA + 2 NADPH => CO2 + CoA + Dodecanoate (n-C12:0) + H2O + 2 NADP+  (cytosol)
   Genes: k141_36_161

8. Fatty acid synthase  n C140 (FAS140), EC 2.3.1.85
   Dodecanoate (n-C12:0) + 3 H+ + Malonyl CoA + 2 NADPH => CO2 + CoA + H2O + 2 NADP+ + Tetradecanoate (n-C14:0)  (cytosol)
   Genes: k141_36_161

9. Fatty acid synthase  n C160 (FAS160), EC 2.3.1.85
   3 H+ + Malonyl CoA + 2 NADPH + Tetradecanoate (n-C14:0) => CO2 + CoA + H2O + Hexadecanoate (n-C16:0) + 2 NADP+  (cytosol)
   Genes: k141_36_161

10. Fatty acid synthase  n C180 (FAS180), EC 2.3.1.85
   3 H+ + Hexadecanoate (n-C16:0) + Malonyl CoA + 2 NADPH => CO2 + CoA + H2O + 2 NADP+ + Octadecanoate (n-C18:0)  (cytosol)
   Genes: k141_36_161

11. Fatty acid oxidation (octadecanoate) (FAO3)
   ATP + 9 CoA + 8 FAD + 8 H2O + 8 NAD+ + Octadecanoate (n-C18:0) => 9 Acetyl-CoA + AMP + 8 FADH2 + 8 H+ + 8 NADH + Diphosphate  (cytosol)

12. Fatty acid synthase  n C181 (FAS181)
   4 H+ + Hexadecanoate (n-C16:0) + Malonyl CoA + 3 NADPH + O2 => CO2 + CoA + 3 H2O + 3 NADP+ + Octadecenoate (n-C18:1)  (cytosol)
   Genes: k141_36_161

13. Fatty acid synthase  n C161 (FAS161)
   4 H+ + Malonyl CoA + 3 NADPH + O2 + Tetradecanoate (n-C14:0) => CO2 + CoA + 3 H2O + Hexadecenoate (n-C16:1) + 3 NADP+  (cytosol)
   Genes: k141_36_161

14. FAO11
   ATP + 8 CoA + 6 FAD + 7 H2O + Hexadecenoate (n-C16:1) + 7 NAD+ => 8 Acetyl-CoA + AMP + 6 FADH2 + 7 H+ + 7 NADH + Diphosphate  (cytosol)

15. Long-Chain-Fatty-Acid Coenzyme A Ligase (HMR_0188)
   ATP + CoA + Dodecanoate (n-C12:0) => AMP + Dodecanoyl-CoA (n-C12:0CoA) + Diphosphate  (cytosol)
   Genes: k141_10_39 or k141_14_24 or k141_48_180 or k141_73_47 or k141_73_52

16. Fatty acid CoA thioesterase  pentanoate (FACOAE50)
   H2O + Pentanoyl-CoA => CoA + H+ + Pentanoate  (cytosol)
   Genes: k141_39_83

17. Fatty acid  CoA ligase  pentanoate (FACOAL50i)
   ATP + CoA + Pentanoate => AMP + Diphosphate + Pentanoyl-CoA  (cytosol)

18. Fatty acid CoA thioesterase  heptanoate (FACOAE70)
   H2O + Heptanoyl-COA => CoA + H+ + Heptanoate  (cytosol)
   Genes: k141_39_83

19. Acyl-CoA synthetase (7:0) (FACOAL_70_c)
   ATP + CoA + Heptanoate => AMP + Heptanoyl-COA + Diphosphate  (cytosol)
   Genes: k141_48_180 or k141_73_47

Genes: k141_39_83, k141_10_39, k141_14_24, k141_48_106, k141_48_180, k141_73_47, k141_73_52, k141_36_161, k141_36_159, k141_36_160